Purine metabolism in Deinococcus peraridilitoris DSM 19664
Subsystem of KBase model GCF_000317835.1, a genome-scale metabolic model of Deinococcus peraridilitoris DSM 19664. It holds 55 reactions and 42 genes.
The model file names no subsystems; reactions are grouped by the subsystem or pathway that their identifiers have in BiGG, VMH, KEGG or MetaCyc, so a group may be only a fragment of its pathway.

1. ATP:AMP phosphotransferase (rxn00097_c0), EC 2.7.4.3
   ATP + AMP + H+ <-> 2 ADP  (cytosol)
   Genes: DEIPE_RS14940

2. 1-(5-Phospho-D-ribosyl)-5-amino-4-imidazolecarboxylate carboxy-lyase (rxn02938_c0), EC 4.1.1.21
   H+ + 5'-Phosphoribosyl-4-carboxy-5-aminoimidazole -> CO2 + AIR  (cytosol)
   Genes: (DEIPE_RS09020 and DEIPE_RS09025) or DEIPE_RS09025 or DEIPE_RS09020

3. 2-(Formamido)-N1-(5-phosphoribosyl)acetamidine cyclo-ligase (ADP-forming) (rxn02937_c0), EC 6.3.3.1
   ATP + 5'-Phosphoribosylformylglycinamidine <-> ADP + Phosphate + H+ + AIR  (cytosol)
   Genes: DEIPE_RS15910

4. rxn04457 (rxn04457_c0)
   5-Hydroxy-2-oxo-4-ureido-2,5-dihydro-1H-imidazole-5-carboxylate -> CO2 + (R)-Allantoin  (cytosol)

5. 5-phosphoribosylamine:diphosphate phospho-alpha-D-ribosyltransferase (glutamate-amidating) (rxn00790_c0), EC 2.4.2.14
   H2O + L-Glutamine + PRPP -> PPi + L-Glutamate + H+ + 5-Phosphoribosylamine  (cytosol)
   Genes: DEIPE_RS03515

6. 5-Phospho-D-ribosylamine:glycine ligase (ADP-forming) (rxn02895_c0), EC 6.3.4.13
   ATP + Glycine + 5-Phosphoribosylamine -> ADP + Phosphate + H+ + GAR  (cytosol)
   Genes: DEIPE_RS16555

7. 10-Formyltetrahydrofolate:5'-phosphoribosylglycinamide formyltransferase (rxn03004_c0), EC 2.1.2.2
   10-Formyltetrahydrofolate + GAR <-> H+ + Tetrahydrofolate + N-Formyl-GAR  (cytosol)
   Genes: DEIPE_RS16550

8. 10-Formyltetrahydrofolate:5'-phosphoribosyl-5-amino-4-imidazolecarboxamide formyltransferase (rxn03137_c0), EC 2.1.2.3
   10-Formyltetrahydrofolate + AICAR <-> Tetrahydrofolate + FAICAR  (cytosol)
   Genes: DEIPE_RS18205

9. IMP 1,2-hydrolase (decyclizing) (rxn00832_c0), EC 2.1.2.3, 3.5.4.10
   H2O + IMP <-> FAICAR  (cytosol)
   Genes: DEIPE_RS18205

10. 5'-Phosphoribosylformylglycinamide:L-glutamine amido-ligase (ADP-forming) (rxn03084_c0), EC 6.3.5.3
   H2O + ATP + L-Glutamine + N-Formyl-GAR -> ADP + Phosphate + L-Glutamate + H+ + 5'-Phosphoribosylformylglycinamidine  (cytosol)
   Genes: DEIPE_RS03495 and DEIPE_RS03510 and DEIPE_RS03490

11. ATP:GDP phosphotransferase (rxn00237_c0), EC 2.7.4.6
   ATP + GDP <-> ADP + GTP  (cytosol)
   Genes: DEIPE_RS14720

12. Adenosine 5'-monophosphate phosphohydrolase (rxn00132_c0), EC 3.1.3.5
   H2O + AMP -> Phosphate + Adenosine  (cytosol)
   Genes: DEIPE_RS13805 and DEIPE_RS15630

13. Adenosine ribohydrolase (rxn00927_c0), EC 3.2.2.1, 3.2.2.7, 3.2.2.8
   H2O + Adenosine <-> D-Ribose + Adenine  (cytosol)
   Genes: DEIPE_RS10995 and DEIPE_RS11155

14. Xanthosine ribohydrolase (rxn01545_c0), EC 3.2.2.1, 3.2.2.8
   H2O + Xanthosine <-> D-Ribose + XAN  (cytosol)
   Genes: DEIPE_RS10995 and DEIPE_RS11155

15. Inosine ribohydrolase (rxn01299_c0), EC 3.2.2.1, 3.2.2.2, 3.2.2.8
   H2O + Inosine <-> D-Ribose + HYXN  (cytosol)
   Genes: DEIPE_RS10995 and DEIPE_RS11155

16. Guanosine ribohydrolase (rxn01226_c0), EC 3.2.2.1, 3.2.2.8
   H2O + Guanosine <-> D-Ribose + Guanine  (cytosol)
   Genes: DEIPE_RS10995 and DEIPE_RS11155

17. guanosine:phosphate alpha-D-ribosyltransferase (rxn01548_c0), EC 2.4.2.1, 2.4.2.15
   Phosphate + Guanosine <-> Guanine + Ribose 1-phosphate  (cytosol)
   Genes: DEIPE_RS16485 and DEIPE_RS00545

18. GMP:diphosphate 5-phospho-alpha-D-ribosyltransferase (rxn00915_c0), EC 2.4.2.22, 2.4.2.7, 2.4.2.8
   PRPP + Guanine -> PPi + H+ + GMP  (cytosol)
   Genes: DEIPE_RS16380

19. Guanosine 5'-monophosphate phosphohydrolase (rxn00913_c0), EC 3.1.3.5
   H2O + GMP -> Phosphate + Guanosine  (cytosol)
   Genes: DEIPE_RS15630 and DEIPE_RS13805

20. ATP:GMP phosphotransferase (rxn00239_c0), EC 2.7.4.8
   ATP + H+ + GMP <-> ADP + GDP  (cytosol)
   Genes: DEIPE_RS09805

21. Deoxyguanosine:orthophosphate ribosyltransferase (rxn01446_c0), EC 2.4.2.1, 2.4.2.4
   Phosphate + Deoxyguanosine <-> Guanine + deoxyribose-1-phosphate  (cytosol)
   Genes: DEIPE_RS16485 and DEIPE_RS00545

22. Deoxyadenosine:orthophosphate ribosyltransferase (rxn01859_c0), EC 2.4.2.1
   Phosphate + Deoxyadenosine <-> Adenine + deoxyribose-1-phosphate  (cytosol)
   Genes: DEIPE_RS16485 and DEIPE_RS00545

23. Adenine aminohydrolase (rxn00926_c0), EC 3.5.4.2
   H2O + H+ + Adenine -> NH3 + HYXN  (cytosol)
   Genes: DEIPE_RS13525

24. IMP:diphosphate phospho-D-ribosyltransferase (rxn00836_c0), EC 2.4.2.8
   PRPP + HYXN -> PPi + H+ + IMP  (cytosol)
   Genes: DEIPE_RS16380

25. IMP:L-aspartate ligase (GDP-forming) (rxn00838_c0), EC 6.3.4.4
   GTP + L-Aspartate + IMP -> Phosphate + GDP + 2 H+ + Adenylosuccinate  (cytosol)
   Genes: DEIPE_RS04090

26. N6-(1,2-dicarboxyethyl)AMP AMP-lyase (fumarate-forming) (rxn00800_c0), EC 4.3.2.2
   Adenylosuccinate <-> AMP + Fumarate  (cytosol)
   Genes: DEIPE_RS13900

27. 1-(5'-Phosphoribosyl)-5-amino-4-(N-succinocarboxamide)-imidazole AMP-lyase (rxn03136_c0), EC 4.3.2.2
   SAICAR <-> H+ + Fumarate + AICAR  (cytosol)
   Genes: DEIPE_RS13900

28. Inosine 5'-monophosphate phosphohydrolase (rxn00831_c0), EC 3.1.3.5, 3.1.3.99
   H2O + IMP -> Phosphate + Inosine  (cytosol)
   Genes: DEIPE_RS13805 and DEIPE_RS15630

29. inosine:phosphate alpha-D-ribosyltransferase (rxn01358_c0), EC 2.4.2.1, 2.4.2.15
   Phosphate + Inosine <-> HYXN + Ribose 1-phosphate  (cytosol)
   Genes: DEIPE_RS16485 and DEIPE_RS00545

30. hypoxanthine:NAD+ oxidoreductase (rxn01297_c0), EC 1.17.1.4
   H2O + NAD + HYXN <-> NADH + H+ + XAN  (cytosol)
   Genes: DEIPE_RS00390 or DEIPE_RS00385 or DEIPE_RS00385

31. xanthine:NAD+ oxidoreductase (rxn01522_c0), EC 1.1.1.204, 1.17.1.4
   H2O + NAD + XAN -> NADH + H+ + Urate  (cytosol)
   Genes: DEIPE_RS00390 and DEIPE_RS00385

32. XMP:pyrophosphate phosphoribosyltransferase (rxn01544_c0), EC 2.4.2.22, 2.4.2.8
   PRPP + XAN -> PPi + H+ + XMP  (cytosol)
   Genes: DEIPE_RS16380 or DEIPE_RS13710

33. Xanthosine-5'-phosphate:L-glutamine amido-ligase (AMP-forming) (rxn00917_c0), EC 6.3.5.2
   H2O + ATP + L-Glutamine + XMP -> PPi + AMP + L-Glutamate + 3 H+ + GMP  (cytosol)
   Genes: DEIPE_RS01040

34. Xanthosine 5'-phosphate phosphohydrolase (rxn01961_c0), EC 3.1.3.5
   H2O + XMP -> Phosphate + Xanthosine  (cytosol)
   Genes: DEIPE_RS15630 and DEIPE_RS13805

35. Xanthosine:orthophosphate ribosyltransferase (rxn01649_c0), EC 2.4.2.-, 2.4.2.1
   Phosphate + Xanthosine <-> XAN + Ribose 1-phosphate  (cytosol)
   Genes: DEIPE_RS16485 and DEIPE_RS00545

36. Adenosine:phosphate alpha-D-ribosyltransferase (rxn01138_c0), EC 2.4.2.1
   Phosphate + Adenosine <-> Adenine + Ribose 1-phosphate  (cytosol)
   Genes: DEIPE_RS16485 and DEIPE_RS00545

37. AMP:diphosphate phospho-D-ribosyltransferase (rxn00139_c0), EC 2.4.2.7, 2.4.2.8
   PRPP + Adenine -> PPi + AMP + H+  (cytosol)
   Genes: DEIPE_RS16850 and DEIPE_RS16855

38. IMP:NAD+ oxidoreductase (rxn00834_c0), EC 1.1.1.205
   H2O + NAD + IMP <-> NADH + H+ + XMP  (cytosol)
   Genes: DEIPE_RS01655

39. Deoxyinosine:orthophosphate ribosyltransferase (rxn01985_c0), EC 2.4.2.1, 2.4.2.4
   Phosphate + Deoxyinosine <-> HYXN + deoxyribose-1-phosphate  (cytosol)
   Genes: DEIPE_RS16485 and DEIPE_RS00545

40. 1-(5-Phosphoribosyl)-5-amino-4-carboxyimidazole:L-aspartate ligase (ADP-forming) (rxn03147_c0), EC 6.3.2.6
   ATP + L-Aspartate + 5'-Phosphoribosyl-4-carboxy-5-aminoimidazole -> ADP + Phosphate + H+ + SAICAR  (cytosol)
   Genes: DEIPE_RS03485

41. ATP:IDP phosphotransferase (rxn00515_c0), EC 2.7.4.6
   ATP + IDP <-> ADP + ITP  (cytosol)
   Genes: DEIPE_RS14720

42. ADPribose ribophosphohydrolase (rxn00775_c0), EC 3.6.1.-, 3.6.1.13, 3.6.1.21
   H2O + ADPribose -> AMP + 2 H+ + ribose-5-phosphate  (cytosol)
   Genes: DEIPE_RS00995 and DEIPE_RS16505 and DEIPE_RS12415

43. ATP:sulfate adenylyltransferase (rxn00379_c0), EC 2.7.7.4
   ATP + Sulfate <-> PPi + APS  (cytosol)
   Genes: DEIPE_RS17605

44. ATP:adenylylsulfate 3'-phosphotransferase (rxn00361_c0), EC 2.7.1.25
   ATP + APS <-> ADP + 3-phosphoadenylylsulfate + H+  (cytosol)
   Genes: DEIPE_RS17615

45. ATP:GTP 3'-diphosphotransferase (rxn00303_c0), EC 2.7.6.5
   ATP + GTP <-> AMP + 2 H+ + Guanosine 5'-triphosphate,3'-diphosphate  (cytosol)
   Genes: DEIPE_RS18680 or DEIPE_RS08435

46. ATP diphosphate-lyase (cyclizing; 3',5'-cyclic-AMP-forming) (rxn00065_c0), EC 4.6.1.1
   ATP -> PPi + H+ + cAMP  (cytosol)
   Genes: DEIPE_RS07820 or DEIPE_RS07820

47. 2'-Deoxyguanosine 5'-monophosphate phosphohydrolase (rxn01445_c0), EC 3.1.3.5
   H2O + dGMP -> Phosphate + Deoxyguanosine  (cytosol)
   Genes: DEIPE_RS13805 and DEIPE_RS15630

48. ATP:deoxyguanosine 5'-phosphotransferase (rxn01444_c0), EC 2.7.1.113
   ATP + Deoxyguanosine <-> ADP + H+ + dGMP  (cytosol)
   Genes: DEIPE_RS13155 and DEIPE_RS13150

49. ATP:(d)GMP phosphotransferase (rxn01509_c0), EC 2.7.4.12, 2.7.4.8
   ATP + H+ + dGMP <-> ADP + dGDP  (cytosol)
   Genes: DEIPE_RS09805

50. ATP:dGDP phosphotransferase (rxn01353_c0), EC 2.7.4.6
   ATP + dGDP <-> ADP + dGTP  (cytosol)
   Genes: DEIPE_RS14720

51. dGTP triphosphohydrolase (rxn01352_c0), EC 3.1.5.1
   H2O + dGTP <-> Deoxyguanosine + Triphosphate  (cytosol)
   Genes: DEIPE_RS18145

52. ATP:deoxyadenosine 5'-phosphotransferase (rxn01508_c0), EC 2.7.1.76
   ATP + Deoxyadenosine <-> ADP + H+ + dAMP  (cytosol)
   Genes: DEIPE_RS13155 and DEIPE_RS13150

53. ATP:dAMP phosphotransferase (rxn01127_c0), EC 2.7.4.11, 2.7.4.3
   ATP + H+ + dAMP <-> ADP + dADP  (cytosol)
   Genes: DEIPE_RS14940

54. ATP:dADP phosphotransferase (rxn00839_c0), EC 2.7.4.6
   ATP + dADP <-> ADP + dATP  (cytosol)
   Genes: DEIPE_RS14720

55. 2'-Deoxyadenosine 5'-monophosphate phosphohydrolase (rxn01507_c0), EC 3.1.3.5
   H2O + dAMP -> Phosphate + Deoxyadenosine  (cytosol)
   Genes: DEIPE_RS13805 and DEIPE_RS15630